Carbapenem biosynthesis - Microbacterium sp. BH-3-3-3
KEGG pathway mih00332
Organism: Microbacterium sp. BH-3-3-3 (Prokaryotes > Bacteria > Actinomycetota > Microbacterium)
The steps and any description are KEGG's general ones. This genome's genes are matched to them by orthology.
Class: Metabolism > Biosynthesis of other secondary metabolites

Reactions:
L-Glutamate => L-Glutamyl 5-phosphate. ATP + L-Glutamate <=> ADP + L-Glutamyl 5-phosphate (R00239, EC 2.7.2.11). Catalysed by glutamate 5-kinase: BJP65_00660.
L-Glutamyl 5-phosphate => L-Glutamate 5-semialdehyde. L-Glutamate 5-semialdehyde + Orthophosphate + NADP+ <=> L-Glutamyl 5-phosphate + NADPH + H+ (R03313, EC 1.2.1.41). Catalysed by glutamate-5-semialdehyde dehydrogenase: BJP65_00665.
